Nucleotide interconversion in Escherichia sp 1 1 43
Subsystem of AGORA2 Escherichia sp 1 1 43, a genome-scale metabolic model of Escherichia sp 1 1 43, version 2.01. It holds 48 reactions and 31 genes.

1. 2,3-Cyclic UMP 3-nucleotidohydrolase, EC 3.1.4.16
   2,3-cyclic UMP(1-) + Water => 3-UMP(2-) + proton  (cytosol)
   Genes: 457400.3.peg.498

2. 2,3-Cyclic CMP 3-nucleotidohydrolase, EC 3.1.4.16
   2,3-Cyclic CMP + Water => 3-cmp + proton  (cytosol)
   Genes: 457400.3.peg.498

3. 2,3-Cyclic AMP 3-nucleotidohydrolase, EC 3.1.4.16
   2,3-Cyclic AMP + Water => 3-AMP(2-) + proton  (cytosol)
   Genes: 457400.3.peg.498

4. 2,3-Cyclic GMP 3-nucleotidohydrolase, EC 3.1.4.16
   2,3-Cyclic GMP + Water => 3-GMP + proton  (cytosol)
   Genes: 457400.3.peg.498

5. adenylate kinase (dTTP)
   AMP + dTTP <=> ADP + dTDP  (cytosol)
   Genes: 457400.3.peg.

6. Adentylate Kinase (GTP), EC 2.7.4.10, 2.7.4.4
   AMP + GTP <=> ADP + GDP  (cytosol)
   Genes: 457400.3.peg.

7. Adenylate Cyclase, EC 4.6.1.1
   ATP => 3,5-cyclic AMP(1-) + Diphosphate  (cytosol)
   Genes: 457400.3.peg.1009 or 457400.3.peg.1871

8. ADPribose Diphosphatase, EC 3.6.1.13
   ADPribose + Water => AMP + 2 proton + alpha-D-Ribose 5-phosphate  (cytosol)
   Genes: 457400.3.peg.989

9. Adenylyl-Selenate Kinase, EC 2.7.1.25
   Adenylylselenate + ATP => 3-Phosphoadenylylselenate + ADP + proton  (cytosol)
   Genes: 457400.3.peg.731

10. Ap4A hydrolase, EC 3.6.1.41
   P(1),P(4)-bis(5-adenosyl) tetraphosphate(4-) + Water => 2 ADP + 2 proton  (cytosol)
   Genes: 457400.3.peg.130

11. 3, 5-Bisphosphate Nucleotidase, EC 3.1.3.7, 3.1.3.97
   Water + adenosine 3,5-bismonophosphate(4-) => AMP + hydrogenphosphate  (cytosol)
   Genes: 457400.3.peg.499

12. CTP Synthase (NH3), EC 6.3.4.2
   ATP + Ammonium + UTP => ADP + CTP + 2 proton + hydrogenphosphate  (cytosol)
   Genes: 457400.3.peg.770

13. adenylate kinase (CTP)
   AMP + CTP <=> ADP + CDP  (cytosol)
   Genes: 457400.3.peg.

14. Ribonucleoside-Diphosphate Reductase (CDP), EC 1.17.4.1
   CDP + Reduced thioredoxin => dCDP + Water + Oxidized thioredoxin  (cytosol)
   Genes: 457400.3.peg.656 and 457400.3.peg.657 and 457400.3.peg.658

15. adenylate kinase (dCTP)
   AMP + dCTP <=> ADP + dCDP  (cytosol)
   Genes: 457400.3.peg.

16. ribonucleoside-triphosphate reductase (CTP), EC 1.17.4.2
   CTP + Reduced thioredoxin => dCTP + Water + Oxidized thioredoxin  (cytosol)
   Genes: 457400.3.peg.523

17. Deoxyguanylate Kinase (dGMP:ATP), EC 2.7.4.12, 2.7.4.13, 2.7.4.8
   ATP + dGMP <=> ADP + dGDP  (cytosol)
   Genes: 457400.3.peg.1714 or 457400.3.peg.377

18. adenylate kinase (dGTP)
   AMP + dGTP <=> ADP + dGDP  (cytosol)
   Genes: 457400.3.peg.

19. Deoxyuridine Phosphorylase, EC 2.4.2.1, 2.4.2.2, 2.4.2.3, 2.4.2.4
   Deoxyuridine + hydrogenphosphate <=> 2-Deoxy-D-ribose 1-phosphate + uracil  (cytosol)
   Genes: 457400.3.peg.60

20. Guanylate Kinase (GMP:ATP), EC 2.7.4.8
   ATP + GMP <=> ADP + GDP  (cytosol)
   Genes: 457400.3.peg.1714 or 457400.3.peg.377

21. GMP Reductase, EC 1.7.1.7
   GMP + 2 proton + Nicotinamide adenine dinucleotide phosphate - reduced => IMP + Nicotinamide adenine dinucleotide phosphate + Ammonium  (cytosol)
   Genes: 457400.3.185.peg

22. Adenylosuccinate Synthase, EC 6.3.4.4
   L-aspartate + GTP + IMP => N6-(1,2-Dicarboxyethyl)-AMP + GDP + 2 proton + hydrogenphosphate  (cytosol)
   Genes: 457400.3.458.peg

23. Guanosine ribohydrolase, EC 3.2.2.1
   Guanosine + Water => Guanine + D-ribose  (cytosol)
   Genes: 457400.3.peg.106

24. guanosine-5-triphosphate,3-diphosphate diphosphatase, EC 3.6.1.40
   Guanosine 3-diphosphate 5-triphosphate + Water => proton + hydrogenphosphate + Guanosine 3,5-bis(diphosphate)  (cytosol)
   Genes: 457400.3.peg.1845

25. guanosine-3,5-bis(diphosphate) 3-diphosphatase, EC 3.1.7.2
   Water + Guanosine 3,5-bis(diphosphate) => GDP + Diphosphate  (cytosol)
   Genes: 457400.3.peg.1716

26. Inosine hydrolase, EC 3.2.2.8
   Water + Inosine => Hypoxanthine + D-ribose  (cytosol)
   Genes: 457400.3.peg.106

27. hypoxanthine dehydrogenase, EC 1.17.1.4
   Water + Hypoxanthine + Nicotinamide adenine dinucleotide => proton + Nicotinamide adenine dinucleotide - reduced + Xanthine  (cytosol)
   Genes: 457400.3.peg.1213 and 457400.3.peg.1214 and 457400.3.peg.1215

28. Purine-Nucleoside Phosphorylase (Xanthosine), EC 2.4.2.-, 2.4.2.1
   hydrogenphosphate + xanthosine <=> alpha-D-Ribose 1-phosphate + Xanthine  (cytosol)
   Genes: 457400.3.peg.60

29. Purine-Nucleoside Phosphorylase (Adenosine), EC 2.4.2.1
   Adenosine + hydrogenphosphate <=> Adenine + alpha-D-Ribose 1-phosphate  (cytosol)
   Genes: 457400.3.peg.60

30. adenine deaminase, EC 3.5.4.2
   Adenine + Water + proton => Hypoxanthine + Ammonium  (cytosol)
   Genes: 457400.3.peg.1745

31. Ribonucleoside-Diphosphate Reductase (ADP), EC 1.17.4.1
   ADP + Reduced thioredoxin => dADP + Water + Oxidized thioredoxin  (cytosol)
   Genes: 457400.3.peg.656 and 457400.3.peg.657 and 457400.3.peg.658

32. adenylate kinase (dATP)
   AMP + dATP <=> ADP + dADP  (cytosol)
   Genes: 457400.3.peg.

33. guanylate kinase (GMPdATP), EC 2.7.4.8
   dATP + GMP <=> dADP + GDP  (cytosol)
   Genes: 457400.3.peg.1714 or 457400.3.peg.377

34. Ribonucleoside-Diphosphate Reductase (GDP), EC 1.17.4.1
   GDP + Reduced thioredoxin => dGDP + Water + Oxidized thioredoxin  (cytosol)
   Genes: 457400.3.peg.656 and 457400.3.peg.657 and 457400.3.peg.658

35. Ribonucleoside-Diphosphate Reductase (UDP), EC 1.17.4.1
   Reduced thioredoxin + UDP => dUDP + Water + Oxidized thioredoxin  (cytosol)
   Genes: 457400.3.peg.656 and 457400.3.peg.657 and 457400.3.peg.658

36. adenylate kinase (dUTP)
   AMP + dUTP <=> ADP + dUDP  (cytosol)
   Genes: 457400.3.peg.

37. ATP:dUMP Phosphotransferase, EC 3.2.1.18
   ATP + dUMP <=> ADP + dUDP  (cytosol)
   Genes: 457400.3.peg.254

38. ribonucleoside-triphosphate reductase (ATP), EC 1.17.4.2
   ATP + Reduced thioredoxin => dATP + Water + Oxidized thioredoxin  (cytosol)
   Genes: 457400.3.peg.523

39. ribonucleoside-triphosphate reductase (GTP), EC 1.17.4.2
   GTP + Reduced thioredoxin => dGTP + Water + Oxidized thioredoxin  (cytosol)
   Genes: 457400.3.peg.523

40. Nucleoside triphosphate tripolyhydrolase, EC 3.1.5.1
   dGTP + Water => Deoxyguanosine + triphosphate(5-)  (cytosol)
   Genes: 457400.3.peg.243

41. ribonucleoside-triphosphate reductase (UTP), EC 1.17.4.2
   Reduced thioredoxin + UTP => dUTP + Water + Oxidized thioredoxin  (cytosol)
   Genes: 457400.3.peg.523

42. Sulfate Adenylyltransferase, EC 2.7.7.4
   ATP + proton + sulfate => 5-adenylyl sulfate(2-) + Diphosphate  (cytosol)
   Genes: 457400.3.732_9.peg or 457400.3.733_10.peg

43. Adenylyl-Sulfate Kinase, EC 2.7.1.25
   5-adenylyl sulfate(2-) + ATP => ADP + proton + Phosphoadenosine phosphosulfate  (cytosol)
   Genes: 457400.3.731.peg

44. Thymidylate Synthase, EC 2.1.1.45
   dUMP + 5,10-Methylenetetrahydrofolate => 7,8-Dihydrofolate + dTMP  (cytosol)
   Genes: 457400.3.817_20.peg

45. DTMP Kinase, EC 2.7.4.12, 2.7.4.13, 2.7.4.9
   ATP + dTMP => ADP + dTDP  (cytosol)

46. UMP Kinase, EC 2.7.4.14, 2.7.4.22, 2.7.4.4
   ATP + UMP <=> ADP + UDP  (cytosol)
   Genes: 457400.3.peg.

47. Uridine triphosphate:AMP phosphotransferase, EC 2.7.4.10
   AMP + UTP <=> ADP + UDP  (cytosol)
   Genes: 457400.3.peg.

48. Xanthosine hydrolase, EC 3.2.2.8
   Water + xanthosine => D-ribose + Xanthine  (cytosol)
   Genes: 457400.3.peg.106